AGORA2 Acinetobacter baumannii OIFC109: Nitrogen metabolism
Organism: Acinetobacter baumannii OIFC109
3 reactions and 2 genes.

1. nitrate reductase NADH (NTRARx), EC 1.7.1.1
   proton + Nicotinamide adenine dinucleotide - reduced + Nitrate → Water + Nicotinamide adenine dinucleotide + Nitrite  (cytosol)
   Genes: 903892.3.2375_34.peg

2. nitrate reductase NADPH (NTRARy), EC 1.7.1.3
   proton + Nicotinamide adenine dinucleotide phosphate - reduced + Nitrate → Water + Nicotinamide adenine dinucleotide phosphate + Nitrite  (cytosol)
   Genes: 903892.3.2375_34.peg

3. Ureidoglycolate hydrolase (UGLYCH), EC 3.5.3.19
   Water + 2 proton + (-)-Ureidoglycolate → Carbon dioxide + glyoxylate + 2 Ammonium  (cytosol)
   Genes: ACIN5109_RS14140